Cardiolipin Biosynthesis CL(i-15:0/i-16:0/20:0/i-22:0) (SMP0518020, PW545493)

Organism: Mus musculus
Category: Metabolite Pathway / Metabolic
Propagated by homology from PW465566

Reactions among these elements:
1. Dihydroxyacetone phosphate + NADH => Glycerol 3-phosphate + NAD; enzyme: Glycerol-3-phosphate dehydrogenase [NAD(+)], cytoplasmic (Gpd1)
2. Isopentadecanoyl-CoA + Glycerol 3-phosphate => Coenzyme A + LysoPA(i-15:0/0:0); enzyme: Glycerol-3-phosphate acyltransferase

Proteins:
Glycerol-3-phosphate dehydrogenase [NAD(+)], cytoplasmic (Gpd1, P13707); Glycerol-3-phosphate dehydrogenase [NAD(+)], cytoplasmic (Gpd1, Q5DTS5); 1-Acyl-sn-glycerol-3-phosphate acyltransferase epsilon (Agpat5, Q9D1E8); 1-acyl-sn-glycerol-3-phosphate acyltransferase epsilon (Agpat5, Q8CGN6); Phosphatidate cytidylyltransferase 2 (Cds2, Q99L43); Phosphatidate cytidylyltransferase 2 (Cds2, Q6NSU1); CDP-diacylglycerol--glycerol-3-phosphate 3-phosphatidyltransferase, mitochondrial (Pgs1, Q8BHF7); CDP-diacylglycerol--glycerol-3-phosphate 3-phosphatidyltransferase, mitochondrial (Pgs1, Q8R4R7); Phosphatidylglycerophosphatase and protein-tyrosine phosphatase 1 (Ptpmt1, Q66GT5); Phosphatidylglycerophosphatase and protein-tyrosine phosphatase 1 (Ptpmt1, Q9D622); Glycerol-3-phosphate acyltransferase; Cardiolipin synthase

Genes in the diagram:
Gpam, Crls1

Metabolites:
CDP-DG(i-15:0/i-16:0); Coenzyme A; Cytidine monophosphate; Cytidine triphosphate; Dihydroxyacetone phosphate; Glycerol 3-phosphate; Hydrogen Ion; Isohexadecanoyl-CoA; Isopentadecanoyl-CoA; LysoPA(i-15:0/0:0); NAD; NADH; PG(16:0/16:0); Phosphate; Pyrophosphate; Water

Description:
Cardiolipin (CL) is an important component of the inner mitochondrial membrane where it constitutes about 20% of the total lipid composition. It is essential for the optimal function of numerous enzymes that are involved in mitochondrial energy metabolism (Wikipedia). Cardiolipin biosynthesis occurs mainly in the mitochondria, but there also exists an alternative synthesis route for CDP-diacylglycerol that takes place in the endoplasmic reticulum. This second route may supplement this pathway. All membrane-localized enzymes are coloured dark green in the image. First, dihydroxyacetone phosphate (or glycerone phosphate) from glycolysis is used by the cytosolic enzyme glycerol-3-phosphate dehydrogenase [NAD(+)] to synthesize sn-glycerol 3-phosphate. Second, the mitochondrial outer membrane enzyme glycerol-3-phosphate acyltransferase esterifies an acyl-group to the sn-1 position of sn-glycerol 3-phosphate to form 1-acyl-sn-glycerol 3-phosphate (lysophosphatidic acid or LPA). Third, the enzyme 1-acyl-sn-glycerol-3-phosphate acyltransferase converts LPA into phosphatidic acid (PA or 1,2-diacyl-sn-glycerol 3-phosphate) by esterifying an acyl-group to the sn-2 position of the glycerol backbone. PA is then transferred to the inner mitochondrial membrane to continue cardiolipin synthesis. Fourth, magnesium-dependent phosphatidate cytidylyltransferase catalyzes the conversion of PA into CDP-diacylglycerol. Fifth, CDP-diacylglycerol--glycerol-3-phosphate 3-phosphatidyltransferase synthesizes phosphatidylglycerophosphate (PGP). Sixth, phosphatidylglycerophosphatase and protein-tyrosine phosphatase dephosphorylates PGP to form phosphatidylglycerol (PG). Last, cardiolipin synthase catalyzes the synthesis of cardiolipin by transferring a phosphatidyl group from a second CDP-diacylglycerol to PG. It requires a divalent metal cation cofactor.

References:
PMID 3027100, PMID 3755721, PMID 3015943, PMID 1721057, PMID 16682971, PMID 16141072